AGORA2 Escherichia coli DEC7C: Beta-alanine metabolism
Organism: Escherichia coli DEC7C
8 reactions and 18 genes.

- 4-Aminobutanal + Water + Nicotinamide adenine dinucleotide → 4-Aminobutanoate + 2 proton + Nicotinamide adenine dinucleotide - reduced in the cytosol. Aminobutyraldehyde Dehydrogenase (EC 1.2.1.-, 1.2.1.19, 1.2.1.3), encoded by (WP_000115944.1 or WP_000153502.1 or WP_001075711.1 or WP_000183978.1) or ECDEC7C_RS16640 or (WP_000799956.1 or ECDEC7C_RS05970 or WP_001289162.1) or ECDEC7C_RS16760. Rhea 19108; KEGG R02549; MetaNetX MNXR95191.
- 4-Aminobutanal + Water + Nicotinamide adenine dinucleotide phosphate ⇌ 4-Aminobutanoate + 2 proton + Nicotinamide adenine dinucleotide phosphate - reduced in the cytosol. 4-Aminobutyraldehyde:nad[c]+ oxidoreductase (EC 1.2.1.3), encoded by WP_000115944.1 or WP_000153502.1 or WP_000183978.1 or WP_001075711.1. MetaNetX MNXR14923.
- L-aspartate + proton → beta-alanine + Carbon dioxide in the cytosol. Aspartate 1-Decarboxylase (EC 4.1.1.11, 4.1.1.15), encoded by 868167.3.245.peg. Rhea 19500; KEGG R00489; MetaNetX MNXR96077.
- Anserine + Water ⇌ 3-Methylhistidine + beta-alanine in the cytosol. beta-Alanyl-N(pai)-methyl-L-histidine hydrolase, encoded by WP_000444561.1.
- beta-Alanopine + Water + Nicotinamide adenine dinucleotide ⇌ beta-alanine + proton + Nicotinamide adenine dinucleotide - reduced + Pyruvate in the cytosol. N-(D-1-carboxyethyl)-beta-alanine:NAD+ oxidoreductase(beta-alanine-forming), encoded by WP_000624375.1 or ECDEC7C_RS23225.
- Water + N-Acetyl-beta-alanine ⇌ Acetate + beta-alanine in the cytosol. N-Acetyl-beta-alanine amidohydrolase, encoded by WP_001324244.1 or ECDEC7C_RS20515 or WP_000271153.1.
- beta-Alanyl-CoA ⇌ proton + Ammonium + acryloyl-CoA(4-) in the cytosol. beta-Alanyl-CoA cmmonia-lyase, encoded by WP_001230081.1 or ECDEC7C_RS02995.
- beta-Aminopropion aldehyde + Water + Nicotinamide adenine dinucleotide → beta-alanine + 2 proton + Nicotinamide adenine dinucleotide - reduced in the cytosol. Beta-Aminopropion Aldehyde:NAD+ Oxidoreductase, encoded by (WP_000115944.1 or WP_000153502.1 or WP_000183978.1 or WP_001075711.1) or ECDEC7C_RS16760. MetaNetX MNXR95891.

Genes: WP_000115944.1, WP_000153502.1, WP_001075711.1, WP_000183978.1, ECDEC7C_RS16640, WP_000799956.1, ECDEC7C_RS05970, WP_001289162.1, ECDEC7C_RS16760, 868167.3.245.peg, WP_001230081.1, ECDEC7C_RS02995, WP_000444561.1, WP_000624375.1, ECDEC7C_RS23225, WP_001324244.1, ECDEC7C_RS20515, WP_000271153.1